# Degradation of aromatic compounds - Billgrantia diversa
KEGG pathway hamc01220
Organism: Billgrantia diversa (Prokaryotes > Bacteria > other Gammaproteobacteria > Billgrantia)
The steps and any description are KEGG's general ones. This genome's genes are matched to them by orthology.
Class: Pathway map

Benzoate degradation, benzoate => catechol / methylbenzoate => methylcatechol (module M00551, complete in this genome):
Step 1: Benzoate => (1R,6S)-1,6-Dihydroxycyclohexa-2,4-diene-1-carboxylate. Benzoate + NADH + H+ + Oxygen <=> (1R,6S)-1,6-Dihydroxycyclohexa-2,4-diene-1-carboxylate + NAD+ (R05621, EC 1.14.12.10). Catalysed by benzoate/toluate 1,2-dioxygenase subunit alpha: HNO52_18720; benzoate/toluate 1,2-dioxygenase subunit beta: benB (HNO52_18715); benzoate/toluate 1,2-dioxygenase reductase component: HNO52_18710.
Step 2: (1R,6S)-1,6-Dihydroxycyclohexa-2,4-diene-1-carboxylate => Catechol. (1R,6S)-1,6-Dihydroxycyclohexa-2,4-diene-1-carboxylate + NAD+ <=> Catechol + NADH + CO2 + H+ (R00813, EC 1.3.1.25). Catalysed by dihydroxycyclohexadiene carboxylate dehydrogenase: HNO52_18705.
Step 3: New starting compound: Toluate => cis-1,2-Dihydroxy-4-methylcyclohexa-3,5-diene-1-carboxylate. Toluate + Oxygen + NADH + H+ <=> cis-1,2-Dihydroxy-4-methylcyclohexa-3,5-diene-1-carboxylate + NAD+ (R05290, EC 1.14.12.-). Catalysed by benzoate/toluate 1,2-dioxygenase subunit alpha: HNO52_18720; benzoate/toluate 1,2-dioxygenase subunit beta: benB; benzoate/toluate 1,2-dioxygenase reductase component: HNO52_18710.
Step 4: cis-1,2-Dihydroxy-4-methylcyclohexa-3,5-diene-1-carboxylate => 4-Methylcatechol. cis-1,2-Dihydroxy-4-methylcyclohexa-3,5-diene-1-carboxylate + NAD+ <=> 4-Methylcatechol + CO2 + NADH + H+ (R05292, EC 1.3.1.67). Catalysed by dihydroxycyclohexadiene carboxylate dehydrogenase: HNO52_18705.
Step 5: New starting compound: o-Toluate => 1,2-Dihydroxy-6-methylcyclohexa-3,5-dienecarboxylate. o-Toluate + Oxygen + NADH + H+ <=> 1,2-Dihydroxy-6-methylcyclohexa-3,5-dienecarboxylate + NAD+ (R05428, EC 1.14.12.-). Catalysed by benzoate/toluate 1,2-dioxygenase subunit alpha: HNO52_18720; benzoate/toluate 1,2-dioxygenase subunit beta: benB; benzoate/toluate 1,2-dioxygenase reductase component: HNO52_18710.
Step 6: 1,2-Dihydroxy-6-methylcyclohexa-3,5-dienecarboxylate => 2,3-Dihydroxytoluene. 1,2-Dihydroxy-6-methylcyclohexa-3,5-dienecarboxylate + NAD+ <=> 2,3-Dihydroxytoluene + NADH + CO2 + H+ (R05314, EC 1.3.1.68). Catalysed by dihydroxycyclohexadiene carboxylate dehydrogenase: HNO52_18705.
Step 7: New starting compound: m-Methylbenzoate => 1,6-Dihydroxy-5-methylcyclohexa-2,4-dienecarboxylate. m-Methylbenzoate + NADH + Oxygen + H+ <=> 1,6-Dihydroxy-5-methylcyclohexa-2,4-dienecarboxylate + NAD+ (R05665, EC 1.14.12.-). Catalysed by benzoate/toluate 1,2-dioxygenase subunit alpha: HNO52_18720; benzoate/toluate 1,2-dioxygenase subunit beta: benB; benzoate/toluate 1,2-dioxygenase reductase component: HNO52_18710.
Step 8: 1,6-Dihydroxy-5-methylcyclohexa-2,4-dienecarboxylate => 2,3-Dihydroxytoluene. 1,6-Dihydroxy-5-methylcyclohexa-2,4-dienecarboxylate + NAD+ <=> 2,3-Dihydroxytoluene + CO2 + NADH + H+ (R05309, EC 1.3.1.-). Catalysed by dihydroxycyclohexadiene carboxylate dehydrogenase: HNO52_18705.

Catechol ortho-cleavage, catechol => 3-oxoadipate (module M00568, complete in this genome):
Step 1: Catechol => cis,cis-Muconate. Catechol + Oxygen <=> cis,cis-Muconate (R00817, EC 1.13.11.1). Catalysed by catechol 1,2-dioxygenase: catA (HNO52_18725).
Step 2: cis,cis-Muconate <=> (S)-5-Oxo-2,5-dihydrofuran-2-acetate (R06989, EC 5.5.1.1). Catalysed by muconate cycloisomerase: HNO52_18735.
Step 3: (S)-5-Oxo-2,5-dihydrofuran-2-acetate <=> 2-Oxo-2,3-dihydrofuran-5-acetate (R06990, EC 5.3.3.4). Catalysed by muconolactone D-isomerase: catC (HNO52_18730).
Step 4: 2-Oxo-2,3-dihydrofuran-5-acetate => 3-Oxoadipate. 2-Oxo-2,3-dihydrofuran-5-acetate + H2O <=> 3-Oxoadipate (R02991, EC 3.1.1.24). Catalysed by 3-oxoadipate enol-lactonase / 4-carboxymuconolactone decarboxylase: HNO52_18980.

Phthalate degradation, phthalate => protocatechuate (module M00623, complete in this genome):
Step 1: Phthalate => cis-4,5-Dihydroxycyclohexa-1(6),2-diene-1,2-dicarboxylate. Phthalate + Oxygen + NADH + H+ <=> cis-4,5-Dihydroxycyclohexa-1(6),2-diene-1,2-dicarboxylate + NAD+ (R03630, EC 1.14.12.7). Catalysed by phthalate 4,5-dioxygenase: HNO52_05225; phthalate 4,5-dioxygenase reductase component: HNO52_05270.
Step 2: cis-4,5-Dihydroxycyclohexa-1(6),2-diene-1,2-dicarboxylate => 4,5-Dihydroxyphthalate. cis-4,5-Dihydroxycyclohexa-1(6),2-diene-1,2-dicarboxylate + NAD+ <=> 4,5-Dihydroxyphthalate + NADH + H+ (R05275, EC 1.3.1.64). Catalysed by phthalate 4,5-cis-dihydrodiol dehydrogenase: HNO52_05265.
Step 3: 4,5-Dihydroxyphthalate => 3,4-Dihydroxybenzoate. 4,5-Dihydroxyphthalate <=> 3,4-Dihydroxybenzoate + CO2 (R01635, EC 4.1.1.55). Catalysed by 4,5-dihydroxyphthalate decarboxylase: HNO52_05230.

Further reactions:
  2-Hydroxymuconate <=> gamma-Oxalocrotonate (R03966, EC 5.3.2.6). Catalysed by 4-oxalocrotonate tautomerase: HNO52_03365.
  4-Hydroxy-2-oxopentanoate => Pyruvate + Acetaldehyde. Acetaldehyde + Pyruvate <=> 4-Hydroxy-2-oxopentanoate (R00750, EC 4.1.3.39). Catalysed by 4-hydroxy 2-oxovalerate aldolase: dmpG (HNO52_11080).
  Acetaldehyde => Acetyl-CoA. Acetaldehyde + CoA + NAD+ <=> Acetyl-CoA + NADH + H+ (R00228, EC 1.2.1.10). Catalysed by acetaldehyde dehydrogenase: HNO52_11075.
  2-Hydroxy-5-methyl-cis,cis-muconate <=> 2-Oxo-5-methyl-cis-muconate (R05389, EC 5.3.2.6). Catalysed by 4-oxalocrotonate tautomerase: HNO52_03365.
  trans-3-Hydroxycinnamate => trans-2,3-Dihydroxycinnamate. trans-3-Hydroxycinnamate + Oxygen + NADH + H+ <=> trans-2,3-Dihydroxycinnamate + H2O + NAD+ (R06787, EC 1.14.13.127). Catalysed by 3-(3-hydroxy-phenyl)propionate hydroxylase: HNO52_00300, HNO52_00370.
  4-Methylcatechol => 3-Methyl-cis,cis-hexadienedioate. 4-Methylcatechol + Oxygen <=> 3-Methyl-cis,cis-hexadienedioate (R05299, EC 1.13.11.1). Catalysed by catechol 1,2-dioxygenase: catA.
  3-Methyl-cis,cis-hexadienedioate <=> 3-Methylmuconolactone (R09229, EC 5.5.1.1). Catalysed by muconate cycloisomerase: HNO52_18735.
  Toluate => cis-1,2-Dihydroxy-4-methylcyclohexa-3,5-diene-1-carboxylate. Toluate + Oxygen + NADPH + H+ <=> cis-1,2-Dihydroxy-4-methylcyclohexa-3,5-diene-1-carboxylate + NADP+ (R05291, EC 1.14.12.-). Catalysed by benzoate/toluate 1,2-dioxygenase subunit alpha: HNO52_18720; benzoate/toluate 1,2-dioxygenase subunit beta: benB; benzoate/toluate 1,2-dioxygenase reductase component: HNO52_18710.
  cis-1,2-Dihydroxy-4-methylcyclohexa-3,5-diene-1-carboxylate => 4-Methylcatechol. cis-1,2-Dihydroxy-4-methylcyclohexa-3,5-diene-1-carboxylate + NADP+ <=> 4-Methylcatechol + CO2 + NADPH + H+ (R05293, EC 1.3.1.67). Catalysed by dihydroxycyclohexadiene carboxylate dehydrogenase: HNO52_18705.
  3,4-Dihydroxybenzoate => 3-Carboxy-cis,cis-muconate. 3,4-Dihydroxybenzoate + Oxygen <=> 3-Carboxy-cis,cis-muconate (R01631, EC 1.13.11.3). Catalysed by protocatechuate 3,4-dioxygenase, alpha subunit: pcaG (HNO52_18950); protocatechuate 3,4-dioxygenase, beta subunit: pcaH (HNO52_18955).
  3-Carboxy-cis,cis-muconate => 2-Carboxy-2,5-dihydro-5-oxofuran-2-acetate. 2-Carboxy-2,5-dihydro-5-oxofuran-2-acetate <=> 3-Carboxy-cis,cis-muconate (R03307, EC 5.5.1.2). Catalysed by 3-carboxy-cis,cis-muconate cycloisomerase: HNO52_19005.
  2-Carboxy-2,5-dihydro-5-oxofuran-2-acetate => 2-Oxo-2,3-dihydrofuran-5-acetate. 2-Carboxy-2,5-dihydro-5-oxofuran-2-acetate <=> 2-Oxo-2,3-dihydrofuran-5-acetate + CO2 (R03470, EC 4.1.1.44). Catalysed by 3-oxoadipate enol-lactonase / 4-carboxymuconolactone decarboxylase: HNO52_18980.
  4-Hydroxybenzoate => 3,4-Dihydroxybenzoate. 4-Hydroxybenzoate + Oxygen + NADPH + H+ <=> 3,4-Dihydroxybenzoate + NADP+ + H2O (R01298, EC 1.14.13.2). Catalysed by p-hydroxybenzoate 3-monooxygenase: pobA (HNO52_18780).
  Benzoate => (1R,6S)-1,6-Dihydroxycyclohexa-2,4-diene-1-carboxylate. Benzoate + NADPH + H+ + Oxygen <=> (1R,6S)-1,6-Dihydroxycyclohexa-2,4-diene-1-carboxylate + NADP+ (R05622, EC 1.14.12.10). Catalysed by benzoate/toluate 1,2-dioxygenase subunit alpha: HNO52_18720; benzoate/toluate 1,2-dioxygenase subunit beta: benB; benzoate/toluate 1,2-dioxygenase reductase component: HNO52_18710.
  Phenol => 4-Hydroxybenzoate. 4-Hydroxybenzoate <=> Phenol + CO2 (R01238, EC 4.1.1.61). Catalysed by flavin prenyltransferase: HNO52_13040.
  epsilon-Caprolactone => 6-Hydroxyhexanoic acid. epsilon-Caprolactone + H2O <=> 6-Hydroxyhexanoic acid (R03751, EC 3.1.1.17). Catalysed by gluconolactonase: HNO52_01295.
  2-Chloromaleylacetate => 2-Maleylacetate. 2-Chloromaleylacetate + NADH <=> 2-Maleylacetate + NAD+ + Cl- (R05355, EC 1.3.1.32). Catalysed by maleylacetate reductase: HNO52_19095.
  3-(3-Hydroxyphenyl)propanoic acid => 3-(2,3-Dihydroxyphenyl)propanoate. 3-(3-Hydroxyphenyl)propanoic acid + Oxygen + NADH + H+ <=> 3-(2,3-Dihydroxyphenyl)propanoate + H2O + NAD+ (R06786, EC 1.14.13.127). Catalysed by 3-(3-hydroxy-phenyl)propionate hydroxylase: HNO52_00300, HNO52_00370.
  1-Hydroxymethylnaphthalene => 1-Naphthaldehyde. 1-Hydroxymethylnaphthalene + NAD+ <=> 1-Naphthaldehyde + NADH + H+ (R06917, EC 1.1.1.1). Catalysed by S-(hydroxymethyl)glutathione dehydrogenase / alcohol dehydrogenase: HNO52_04835; alcohol dehydrogenase, propanol-preferring: HNO52_13880.
  (2-Naphthyl)methanol => 2-Naphthaldehyde. (2-Naphthyl)methanol + NAD+ <=> 2-Naphthaldehyde + NADH + H+ (R06927, EC 1.1.1.1). Catalysed by S-(hydroxymethyl)glutathione dehydrogenase / alcohol dehydrogenase: HNO52_04835; alcohol dehydrogenase, propanol-preferring: HNO52_13880.
  2-Bromomaleylacetate => 2-Maleylacetate. 2-Bromomaleylacetate + NADH + H+ <=> 2-Maleylacetate + NAD+ + Bromide (R07781, EC 1.3.1.32). Catalysed by maleylacetate reductase: HNO52_19095.
  2-Fluorobenzoate => 6-Fluorocyclohexadiene-cis,cis-1,2-diol-1-carboxylate. 2-Fluorobenzoate + NADH + H+ + Oxygen <=> 6-Fluorocyclohexadiene-cis,cis-1,2-diol-1-carboxylate + NAD+ (R08101, EC 1.14.12.10). Catalysed by benzoate/toluate 1,2-dioxygenase subunit alpha: HNO52_18720; benzoate/toluate 1,2-dioxygenase subunit beta: benB; benzoate/toluate 1,2-dioxygenase reductase component: HNO52_18710.
  3-Fluorobenzoate => 5-Fluorocyclohexadiene-cis,cis-1,2-diol-1-carboxylate. 3-Fluorobenzoate + NADH + H+ + Oxygen <=> 5-Fluorocyclohexadiene-cis,cis-1,2-diol-1-carboxylate + NAD+ (R08109, EC 1.14.12.10). Catalysed by benzoate/toluate 1,2-dioxygenase subunit alpha: HNO52_18720; benzoate/toluate 1,2-dioxygenase subunit beta: benB; benzoate/toluate 1,2-dioxygenase reductase component: HNO52_18710.
  5-Fluorocyclohexadiene-cis,cis-1,2-diol-1-carboxylate => 4-Fluorocatechol. 5-Fluorocyclohexadiene-cis,cis-1,2-diol-1-carboxylate + NAD+ <=> 4-Fluorocatechol + NADH + CO2 + H+ (R08112, EC 1.3.1.25). Catalysed by dihydroxycyclohexadiene carboxylate dehydrogenase: HNO52_18705.
  4-Fluorobenzoate => 4-Fluorocyclohexadiene-cis,cis-1,2-diol-1-carboxylate. 4-Fluorobenzoate + NADH + H+ + Oxygen <=> 4-Fluorocyclohexadiene-cis,cis-1,2-diol-1-carboxylate + NAD+ (R08110, EC 1.14.12.10). Catalysed by benzoate/toluate 1,2-dioxygenase subunit alpha: HNO52_18720; benzoate/toluate 1,2-dioxygenase subunit beta: benB; benzoate/toluate 1,2-dioxygenase reductase component: HNO52_18710.
  4-Fluorocyclohexadiene-cis,cis-1,2-diol-1-carboxylate => 4-Fluorocatechol. 4-Fluorocyclohexadiene-cis,cis-1,2-diol-1-carboxylate + NAD+ <=> 4-Fluorocatechol + NADH + CO2 + H+ (R08113, EC 1.3.1.25). Catalysed by dihydroxycyclohexadiene carboxylate dehydrogenase: HNO52_18705.

Modules complete in this genome:
  Benzoate degradation, benzoate => catechol / methylbenzoate => methylcatechol (M00551)
  Catechol ortho-cleavage, catechol => 3-oxoadipate (M00568)
  Phthalate degradation, phthalate => protocatechuate (M00623)
